tarmod2 (hongzhonglu/AlphaGEM): Transport [c, e] (part 2 of 2)
Organism: Saccharomyces cerevisiae S288C
254 reactions and 160 genes.

136. phenylacetaldehyde transport (r_2002)
   phenylacetaldehyde [cytosol] ⇌ phenylacetaldehyde [extracellular space]

137. riboflavin transport (r_2040)
   riboflavin [extracellular space] → riboflavin [cytosol]
   Genes: A0A1D8PGN2 or A0A1D8PCW2 or Q59RG0 or A0A1D8PQL0 or Q5A7S4 or A0A1D8PUA5

138. ribose transporter (r_2041)
   D-ribose [extracellular space] → D-ribose [cytosol]
   Genes: A0A1D8PG82 or A0A1D8PL74 or A0A1D8PTF7 or A0A1D8PTJ9 or Q5AD47 or Q5A7L9 or A0A1D8PQL0 or A0A1D8PCL5 or Q5A7S4 or Q59WF2 or A0A1D8PCL5 or Q5A9E8 or A0A1D8PU21 or A0A1D8PGN2 or A0A1D8PGN2 or A0A1D8PCW2 or A0A1D8PCW2 or A0A1D8PG81 or Q5AP58 or A0A1D8PSH1 or Q5AP58 or A0A1D8PSH1 or Q5AP58 or A0A1D8PSH1 or Q5AP58 or Q5A6K2 or Q5AP58 or Q5A6K2 or A0A1D8PU21 or Q5AGW0 or A0A1D8PCW2 or A0A1D8PCW2 or Q59RG0 or A0A1D8PUA5 or Q59RG0 or A0A1D8PUA5

139. succinate transport (r_2057)
   succinate [extracellular space] ⇌ succinate [cytosol]

140. thymidine transport (r_2075)
   thymidine [extracellular space] ⇌ thymidine [cytosol]

141. trehalose transporter (r_2079)
   H+ [cytosol] + trehalose [cytosol] ⇌ H+ [extracellular space] + trehalose [extracellular space]
   Genes: Q5A7L9 or Q5AK39
   Evidence: PMID 10957961

142. tryptophol transport (r_2084)
   tryptophol [cytosol] ⇌ tryptophol [extracellular space]

143. xanthine transport (r_2101)
   9H-xanthine [extracellular space] ⇌ 9H-xanthine [cytosol]

144. xanthosine transport (r_2103)
   xanthosine [extracellular space] → xanthosine [cytosol]

145. xylitol transport (r_2105)
   xylitol [extracellular space] ⇌ xylitol [cytosol]
   Genes: unknown gene

146. 14-demethyllanosterol transport (r_2136)
   14-demethyllanosterol [extracellular space] ⇌ 14-demethyllanosterol [cytosol]

147. ergosta-5,7,22,24(28)-tetraen-3beta-ol transport (r_2139)
   ergosta-5,7,22,24(28)-tetraen-3beta-ol [extracellular space] ⇌ ergosta-5,7,22,24(28)-tetraen-3beta-ol [cytosol]

148. octanoate (n-C8:0) transport (r_2184)
   octanoate [extracellular space] ⇌ octanoate [cytosol]

149. decanoate (n-C10:0) transport (r_2185)
   decanoate [extracellular space] ⇌ decanoate [cytosol]

150. laurate (n-C12:0) transport (r_2186)
   laurate [extracellular space] ⇌ laurate [cytosol]
   Genes: Q59NN4

151. butyrate (n-C4:0) transport (r_2190)
   butyrate [extracellular space] ⇌ butyrate [cytosol]
   Genes: Q59YT1 or Q59XM0 or Q5ABU7 or A0A1D8PSL9 or A0A1D8PSE5 or A0A1D8PTY2 or A0A1D8PL74 or Q5AAP8 or A0A1D8PLV7 or A0A1D8PQ72 or A0A1D8PLJ9 or Q5A896 or A0A1D8PRS0 or Q5A4J7 or A0A1D8PTJ9 or Q5ANP1 or Q59X41 or Q59SR3 or Q5AEF9 or Q59P89 or A0A1D8PN41 or Q59MT5 or A0A1D8PTA4 or A0A1D8PTF7 or A0A1D8PQZ8 or Q59ST2 or Q5A6A8 or A0A1D8PU21 or Q5A6P6 or Q5AKV4 or A0A1D8PGN2 or Q5A9E8 or A0A1D8PCW2 or A0A1D8PQL0 or Q59WF2 or A0A1D8PN89 or A0A1D8PCL5 or A0A1D8PQL0 or A0A1D8PCL5 or Q5A7S4 or A0A1D8PN41 or A0A1D8PU23 or A0A1D8PEJ7 or Q5AP58 or A0A1D8PSH1 or Q5AP58 or Q5A6K2 or A0A1D8PSH1 or A0A1D8PQG0 or Q59RG0 or A0A1D8PST5 or A0A1D8PU21 or Q5AGW0 or A0A1D8PJQ4 or A0A1D8PRK9 or G1UB37 or A0A1D8PGN2 or A0A1D8PUA5 or A0A1D8PSH1 or Q5A7L9 or A0A1D8PS27 or A0A1D8PQZ8 or A0A1D8PRJ3 or A0A1D8PQZ7

152. hexanoate (n-C6:0) transport (r_2191)
   hexanoate [extracellular space] ⇌ hexanoate [cytosol]
   Genes: Q59YT1 or Q59XM0 or Q5ABU7 or A0A1D8PSL9 or A0A1D8PSE5 or A0A1D8PTY2 or A0A1D8PL74 or Q5AAP8 or A0A1D8PLV7 or A0A1D8PQ72 or A0A1D8PLJ9 or Q5A896 or A0A1D8PRS0 or Q5A4J7 or A0A1D8PTJ9 or Q5ANP1 or Q59X41 or Q59SR3 or Q5AEF9 or Q59P89 or A0A1D8PN41 or Q59MT5 or A0A1D8PTA4 or A0A1D8PTF7 or A0A1D8PQZ8 or Q59ST2 or Q5A6A8 or A0A1D8PU21 or Q5A6P6 or Q5AKV4 or A0A1D8PGN2 or Q5A9E8 or A0A1D8PCW2 or A0A1D8PQL0 or Q59WF2 or A0A1D8PN89 or A0A1D8PCL5 or A0A1D8PQL0 or A0A1D8PCL5 or Q5A7S4 or A0A1D8PN41 or A0A1D8PU23 or A0A1D8PEJ7 or Q5AP58 or A0A1D8PSH1 or Q5AP58 or Q5A6K2 or A0A1D8PSH1 or A0A1D8PQG0 or Q59RG0 or A0A1D8PST5 or A0A1D8PU21 or Q5AGW0 or A0A1D8PJQ4 or A0A1D8PRK9 or G1UB37 or A0A1D8PGN2 or A0A1D8PUA5 or A0A1D8PSH1 or Q5A7L9 or A0A1D8PS27 or A0A1D8PQZ8 or A0A1D8PRJ3 or A0A1D8PQZ7

153. octadecenoate (n-C18:1) transport (r_2192)
   oleate [extracellular space] ⇌ oleate [cytosol]
   Genes: Q59NN4

154. Sodium transport ATPase 5 (EC 3.6.3.7) (r_4224)
   ATP [cytosol] + H2O [cytosol] + sodium [cytosol] → ADP [cytosol] + H+ [cytosol] + phosphate [cytosol] + sodium [extracellular space]
   Genes: Q5ABA1 or Q5A5B0
   Note: added after new annotation (PR #142)

155. Broad-range acid phosphatase DET1 (EC 3.1.3.-) (Decreased ergosterol transport protein 1) (r_4225)
   ATP [cytosol] + H2O [cytosol] + sterols [extracellular space] ⇌ ADP [cytosol] + H+ [cytosol] + phosphate [cytosol] + sterols [cytosol]
   Genes: A0A1D8PKR9 or A0A1D8PCM6
   Note: added after new annotation (PR #142)

156. glycerol 2-phosphate(2-) transport (r_4341)
   glycerol 2-phosphate(2-) [extracellular space] ⇌ glycerol 2-phosphate(2-) [cytosol]
   Note: added after the Biolog update (PR #149); bigg:GLYC2Ptex;glycerol 2-phosphate(2-)_P Source | MetaNetX ID curated (PR #220)

157. L-Threonine phosphate transport in via proton symport (r_4343)
   H+ [extracellular space] + O-phospho-L-threonine [extracellular space] ⇌ H+ [cytosol] + O-phospho-L-threonine [cytosol]
   Note: added after the Biolog update (PR #149); seed:rxn11407;O-phospho-L-threonine_P Source

158. Guanosine transport via proton symport (r_4346)
   H+ [extracellular space] + guanosine 2'-monophosphate [extracellular space] ⇌ H+ [cytosol] + guanosine 2'-monophosphate [cytosol]
   Note: added after the Biolog update (PR #149); guanosine 2'-monophosphate_P Source

159. Guanosine transport via proton symport(for 3'-GMP) (r_4348)
   H+ [extracellular space] + 3'-GMP [extracellular space] ⇌ H+ [cytosol] + 3'-GMP [cytosol]
   Note: added after the Biolog update (PR #149); 3'-GMP_P Source

160. 2-Phosphoglycolate transport in/out via proton symport (r_4349)
   H+ [extracellular space] + 2-phosphoglycolate [extracellular space] ⇌ H+ [cytosol] + 2-phosphoglycolate [cytosol]
   Note: added after the Biolog update (PR #149); seed:rxn05473;2-phosphoglycolate_P Source

161. cysteamine S-phosphate transport via proton symport (r_4352)
   cysteamine S-phosphate [extracellular space] ⇌ cysteamine S-phosphate [cytosol]
   Note: added after the Biolog update (PR #149); cysteamine S-phosphate_P Source

162. 2-aminobutyrate transport (r_4356)
   H+ [extracellular space] + 2-aminobutanoate [extracellular space] ⇌ H+ [cytosol] + 2-aminobutanoate [cytosol]
   Note: added after the Biolog update (PR #149); 2-aminobutanoate_N Source

163. Uridine 2'-phosphate transport in via proton symport (r_4358)
   H+ [extracellular space] + uridine 2'-phosphate [extracellular space] ⇌ H+ [cytosol] + uridine 2'-phosphate [cytosol]
   Note: added after the Biolog update (PR #149); seed:rxn11403;uridine 2'-phosphate_P Source

164. 3'-UMP transport in via proton symport (r_4360)
   H+ [extracellular space] + 3'-UMP [extracellular space] ⇌ H+ [cytosol] + 3'-UMP [cytosol]
   Note: added after the Biolog update (PR #149); seed:rxn05480;3'-UMP_P Source

165. Gly-Met transport via proton symport (r_4361)
   H+ [extracellular space] + Gly-Met [extracellular space] ⇌ H+ [cytosol] + Gly-Met [cytosol]
   Genes: Q59SR3 or Q5AEF9 or Q5AKV4 or Q5ANP1 or A0A1D8PGN2 or Q5A9E8 or A0A1D8PCW2 or A0A1D8PQL0 or Q59WF2 or A0A1D8PU21 or A0A1D8PN89 or A0A1D8PCL5 or A0A1D8PQL0 or A0A1D8PCL5 or Q5A7S4 or Q5AP58 or A0A1D8PSH1 or Q5AP58 or Q5A6K2 or A0A1D8PU21 or Q5AGW0 or A0A1D8PGN2 or Q59RG0 or A0A1D8PUA5 or Q59ST2 or Q5A7L9 or A0A1D8PS27
   Note: added after the Biolog update (PR #149); seed:rxn12552;Gly-Met_N Source

166. N-phosphocreatine transport (r_4364)
   H+ [extracellular space] + N-phosphocreatine [extracellular space] ⇌ H+ [cytosol] + N-phosphocreatine [cytosol]
   Note: added after the Biolog update (PR #149); N-phosphocreatine_P Source

167. creatinine transport (r_4365)
   H+ [extracellular space] + creatinine [extracellular space] ⇌ H+ [cytosol] + creatinine [cytosol]
   Note: added after the Biolog update (PR #149); N-phosphocreatine_P Source

168. L-arginine phosphate transport in/out via proton symport (r_4367)
   H+ [extracellular space] + N(omega)-phospho-L-arginine [extracellular space] ⇌ H+ [cytosol] + N(omega)-phospho-L-arginine [cytosol]
   Note: added after the Biolog update (PR #149); seed:rxn05502;N(omega)-phospho-L-arginine_P Source

169. Tripolyphosphate transport in via proton symport (r_4369)
   H+ [extracellular space] + triphosphate [extracellular space] ⇌ H+ [cytosol] + triphosphate [cytosol]
   Note: added after the Biolog update (PR #149); seed:rxn05717;triphosphate_P Source

170. Cytidine- 2'- Monophosphate transport in via proton symport (r_4371)
   H+ [extracellular space] + cytidine 2'-phosphate [extracellular space] ⇌ H+ [cytosol] + cytidine 2'-phosphate [cytosol]
   Note: added after the Biolog update (PR #149); seed:rxn05724;cytidine 2'-phosphate_P Source

171. 2',3'-Cyclic UMP transport in via proton symport (r_4373)
   H+ [extracellular space] + 2',3'-cyclic UMP [extracellular space] ⇌ H+ [cytosol] + 2',3'-cyclic UMP [cytosol]
   Note: added after the Biolog update (PR #149); seed:rxn11402;2',3'-cyclic UMP_P Source

172. 3-Sulfino-L-alanine transport via proton antiport (r_4375)
   H+ [extracellular space] + 3-sulfino-L-alanine [extracellular space] ⇌ H+ [cytosol] + 3-sulfino-L-alanine [cytosol]
   Note: added after the Biolog update (PR #149); seed:rxn12567;3-sulfino-L-alanine_S Source

173. 3AMP transport via diffusion (extracellular to periplasm) (r_4377)
   3'-AMP [extracellular space] ⇌ 3'-AMP [cytosol]
   Note: added after the Biolog update (PR #149); seed:rxn07973;3'-AMP_P Source

174. Palatinose transport in via proton symport (r_4379)
   H+ [extracellular space] + 6-O-alpha-D-glucopyranosyl-D-fructofuranose [extracellular space] ⇌ H+ [cytosol] + 6-O-alpha-D-glucopyranosyl-D-fructofuranose [cytosol]
   Note: added after the Biolog update (PR #149); seed:rxn05629;6-O-alpha-D-glucopyranosyl-D-fructofuranose_C Source

175. Acetylcysteine transport via proton symport (r_4381)
   H+ [extracellular space] + N-acetyl-L-cysteine [extracellular space] ⇌ H+ [cytosol] + N-acetyl-L-cysteine [cytosol]
   Note: added after the Biolog update (PR #149); seed:rxn12528;N-acetyl-L-cysteine_S Source

176. etrathionate transport via diffusion (r_4383)
   tetrathionate [extracellular space] ⇌ tetrathionate [cytosol]
   Note: added after the Biolog update (PR #149); bigg:TETtex;tetrathionate_S Source

177. 5-Dehydro-D-gluconate transport via proton symport (r_4385)
   H+ [extracellular space] + 5-dehydro-D-gluconate [extracellular space] ⇌ H+ [cytosol] + 5-dehydro-D-gluconate [cytosol]
   Note: added after the Biolog update (PR #149); rhea:28819;5-dehydro-D-gluconate_C Source

178. ala-L-asp-L transport via proton symport (r_4387)
   H+ [extracellular space] + Ala-Asp [extracellular space] ⇌ H+ [cytosol] + Ala-Asp [cytosol]
   Genes: Q59SR3 or Q5AEF9 or Q5AKV4 or Q5ANP1 or A0A1D8PGN2 or Q5A9E8 or A0A1D8PCW2 or A0A1D8PQL0 or Q59WF2 or A0A1D8PU21 or A0A1D8PN89 or A0A1D8PCL5 or A0A1D8PQL0 or A0A1D8PCL5 or Q5A7S4 or Q5AP58 or A0A1D8PSH1 or Q5AP58 or Q5A6K2 or A0A1D8PU21 or Q5AGW0 or A0A1D8PGN2 or Q59RG0 or A0A1D8PUA5 or Q59ST2 or Q5A7L9 or A0A1D8PS27
   Note: added after the Biolog update (PR #149); seed:rxn12628;Ala-Asp_N Source

179. 2',3'-Cyclic CMP transport in via proton symport (r_4389)
   H+ [extracellular space] + 2',3'-cyclic CMP [extracellular space] ⇌ H+ [cytosol] + 2',3'-cyclic CMP [cytosol]
   Note: added after the Biolog update (PR #149); seed:rxn11401;2',3'-cyclic CMP_P Source

180. Methanol diffusion (r_4391)
   methanol [cytosol] → methanol [extracellular space]
   Note: added after the Biolog update (PR #149); rhea:34871;methyl alpha-D-glucopyranoside_C Source

181. alpha-Methyl-D-glucoside transport via proton symport (r_4392)
   H+ [extracellular space] + methyl alpha-D-glucopyranoside [extracellular space] ⇌ H+ [cytosol] + methyl alpha-D-glucopyranoside [cytosol]
   Note: added after the Biolog update (PR #149); seed:rxn12524;methyl alpha-D-glucopyranoside_C Source | MetaNetX ID curated (PR #220)

182. D-tagatose uptake via diffusion (r_4395)
   D-tagatose [extracellular space] ⇌ D-tagatose [cytosol]
   Genes: Q5A9E8 or A0A1D8PQL0 or Q59WF2 or A0A1D8PU21 or A0A1D8PG82 or A0A1D8PL74 or A0A1D8PTF7 or A0A1D8PTJ9 or Q5AD47 or Q5AGW0 or Q5A7S4 or A0A1D8PQL0 or A0A1D8PCL5 or A0A1D8PCL5 or Q5A7L9 or A0A1D8PGN2 or A0A1D8PCW2 or A0A1D8PG81 or Q5AP58 or A0A1D8PSH1 or Q5AP58 or A0A1D8PSH1 or Q5AP58 or Q5A6K2 or A0A1D8PCW2 or Q59RG0 or A0A1D8PUA5
   Note: added after the Biolog update (PR #149); D-tagatose_C Source

183. Ala-Gln transport via proton symport (r_4398)
   H+ [extracellular space] + Ala-Gln [extracellular space] ⇌ H+ [cytosol] + Ala-Gln [cytosol]
   Genes: Q59SR3 or Q5AEF9 or Q5AKV4 or Q5ANP1 or A0A1D8PGN2 or Q5A9E8 or A0A1D8PCW2 or A0A1D8PQL0 or Q59WF2 or A0A1D8PU21 or A0A1D8PN89 or A0A1D8PCL5 or A0A1D8PQL0 or A0A1D8PCL5 or Q5A7S4 or Q5AP58 or A0A1D8PSH1 or Q5AP58 or Q5A6K2 or A0A1D8PU21 or Q5AGW0 or A0A1D8PGN2 or Q59RG0 or A0A1D8PUA5 or Q59ST2 or Q5A7L9 or A0A1D8PS27
   Note: added after the Biolog update (PR #149); seed:rxn12568;Ala-Gln_N Source

184. Ala-Thr transport via proton symport (extracellular to cytosol) (r_4402)
   H+ [extracellular space] + Ala-Thr [extracellular space] ⇌ H+ [cytosol] + Ala-Thr [cytosol]
   Genes: Q59SR3 or Q5AEF9 or Q5AKV4 or Q5ANP1 or A0A1D8PGN2 or Q5A9E8 or A0A1D8PCW2 or A0A1D8PQL0 or Q59WF2 or A0A1D8PU21 or A0A1D8PN89 or A0A1D8PCL5 or A0A1D8PQL0 or A0A1D8PCL5 or Q5A7S4 or Q5AP58 or A0A1D8PSH1 or Q5AP58 or Q5A6K2 or A0A1D8PU21 or Q5AGW0 or A0A1D8PGN2 or Q59RG0 or A0A1D8PUA5 or Q59ST2 or Q5A7L9 or A0A1D8PS27
   Note: added after the Biolog update (PR #149); Ala-Thr_N Source

185. Gly-Asn transport via proton symport (extracellular to cytosol) (r_4404)
   H+ [extracellular space] + Gly-Asn [extracellular space] ⇌ H+ [cytosol] + Gly-Asn [cytosol]
   Genes: Q59SR3 or Q5AEF9 or Q5AKV4 or Q5ANP1 or A0A1D8PGN2 or Q5A9E8 or A0A1D8PCW2 or A0A1D8PQL0 or Q59WF2 or A0A1D8PU21 or A0A1D8PN89 or A0A1D8PCL5 or A0A1D8PQL0 or A0A1D8PCL5 or Q5A7S4 or Q5AP58 or A0A1D8PSH1 or Q5AP58 or Q5A6K2 or A0A1D8PU21 or Q5AGW0 or A0A1D8PGN2 or Q59RG0 or A0A1D8PUA5 or Q59ST2 or Q5A7L9 or A0A1D8PS27
   Note: added after the Biolog update (PR #149); Gly-Asn_N Source

186. glycerol 1-phosphate transport (r_4405)
   glycerol 1-phosphate [extracellular space] ⇌ glycerol 1-phosphate [cytosol]
   Note: added after the Biolog update (PR #149); glycerol 1-phosphate_P Source

187. D-O-Phosphoserine transport in/out via proton symport (r_4406)
   H+ [extracellular space] + O-phosphonatooxy-D-serine(2-) [extracellular space] ⇌ H+ [cytosol] + O-phosphonatooxy-D-serine(2-) [cytosol]
   Note: added after the Biolog update (PR #149); seed:rxn05639;O-phosphonatooxy-D-serine(2-)_P Source

188. L-alanyl-L-glutamate transport in via proton symport (r_4408)
   H+ [extracellular space] + Ala-Glu [extracellular space] ⇌ H+ [cytosol] + Ala-Glu [cytosol]
   Genes: Q59SR3 or Q5AEF9 or Q5AKV4 or Q5ANP1 or A0A1D8PGN2 or Q5A9E8 or A0A1D8PCW2 or A0A1D8PQL0 or Q59WF2 or A0A1D8PU21 or A0A1D8PN89 or A0A1D8PCL5 or A0A1D8PQL0 or A0A1D8PCL5 or Q5A7S4 or Q5AP58 or A0A1D8PSH1 or Q5AP58 or Q5A6K2 or A0A1D8PU21 or Q5AGW0 or A0A1D8PGN2 or Q59RG0 or A0A1D8PUA5 or Q59ST2 or Q5A7L9 or A0A1D8PS27
   Note: added after the Biolog update (PR #149); rhea:35131;Ala-Glu_N Source

189. L-Cysteate transport via proton symport (r_4419)
   H+ [extracellular space] + L-cysteate [extracellular space] ⇌ H+ [cytosol] + L-cysteate [cytosol]
   Note: added after the Biolog update (PR #149); seed:rxn12602;L-cysteate_S Source

190. 2-Hydroxyethanesulfonate transport via proton symport (r_4421)
   H+ [extracellular space] + 2-hydroxyethane-1-sulfonate [extracellular space] ⇌ H+ [cytosol] + 2-hydroxyethane-1-sulfonate [cytosol]
   Note: added after the Biolog update (PR #149); seed:rxn12535;2-hydroxyethane-1-sulfonate_S Source

191. 3-Oxalomalate transport via proton symport (r_4422)
   H+ [extracellular space] + 3-oxalomalate(3-) [extracellular space] ⇌ H+ [cytosol] + 3-oxalomalate(3-) [cytosol]
   Note: added after the Biolog update (PR #149); seed:rxn12545;3-oxalomalate(3-)_C Source

192. Gly-Gln transport via proton symport (r_4424)
   H+ [extracellular space] + Gly-Gln [extracellular space] ⇌ H+ [cytosol] + Gly-Gln [cytosol]
   Genes: Q59SR3 or Q5AEF9 or Q5AKV4 or Q5ANP1 or A0A1D8PGN2 or Q5A9E8 or A0A1D8PCW2 or A0A1D8PQL0 or Q59WF2 or A0A1D8PU21 or A0A1D8PN89 or A0A1D8PCL5 or A0A1D8PQL0 or A0A1D8PCL5 or Q5A7S4 or Q5AP58 or A0A1D8PSH1 or Q5AP58 or Q5A6K2 or A0A1D8PU21 or Q5AGW0 or A0A1D8PGN2 or Q59RG0 or A0A1D8PUA5 or Q59ST2 or Q5A7L9 or A0A1D8PS27
   Note: added after the Biolog update (PR #149); seed:rxn12555;Gly-Gln_N Source

193. N-Acetylmethionine transport via proton symport (r_4427)
   H+ [extracellular space] + N(alpha)-acetyl-L-methionine [extracellular space] ⇌ H+ [cytosol] + N(alpha)-acetyl-L-methionine [cytosol]
   Note: added after the Biolog update (PR #149); seed:rxn12570;N(alpha)-acetyl-L-methionine_S Source

194. Phosphotyrosine transport via proton symport (r_4428)
   H+ [extracellular space] + O(4)-phospho-L-tyrosine [extracellular space] ⇌ H+ [cytosol] + O(4)-phospho-L-tyrosine [cytosol]
   Note: added after the Biolog update (PR #149); seed:rxn12580;O(4)-phospho-L-tyrosine_P Source

195. Ala-His transport via proton symport (r_4429)
   H+ [extracellular space] + Ala-His [extracellular space] ⇌ H+ [cytosol] + Ala-His [cytosol]
   Genes: Q59SR3 or Q5AEF9 or Q5AKV4 or Q5ANP1 or A0A1D8PGN2 or Q5A9E8 or A0A1D8PCW2 or A0A1D8PQL0 or Q59WF2 or A0A1D8PU21 or A0A1D8PN89 or A0A1D8PCL5 or A0A1D8PQL0 or A0A1D8PCL5 or Q5A7S4 or Q5AP58 or A0A1D8PSH1 or Q5AP58 or Q5A6K2 or A0A1D8PU21 or Q5AGW0 or A0A1D8PGN2 or Q59RG0 or A0A1D8PUA5 or Q59ST2 or Q5A7L9 or A0A1D8PS27
   Note: added after the Biolog update (PR #149); seed:rxn12594;Ala-His_N Source

196. thymidine 3-monophosphate transport (r_4433)
   thymidine 3'-monophosphate [extracellular space] ⇌ thymidine 3'-monophosphate [cytosol]
   Note: added after the Biolog update (PR #149); thymidine 3'-monophosphate_P Source

197. thymidine 5-monophosphate transport (r_4434)
   thymidine 5'-monophosphate [extracellular space] ⇌ thymidine 5'-monophosphate [cytosol]
   Note: added after the Biolog update (PR #149); thymidine 5'-monophosphate_P Source

198. Gly-Glu transport via proton symport (extracellular to cytosol) (r_4437)
   H+ [extracellular space] + Gly-Glu [extracellular space] ⇌ H+ [cytosol] + Gly-Glu [cytosol]
   Genes: Q59SR3 or Q5AEF9 or Q5AKV4 or Q5ANP1 or A0A1D8PGN2 or Q5A9E8 or A0A1D8PCW2 or A0A1D8PQL0 or Q59WF2 or A0A1D8PU21 or A0A1D8PN89 or A0A1D8PCL5 or A0A1D8PQL0 or A0A1D8PCL5 or Q5A7S4 or Q5AP58 or A0A1D8PSH1 or Q5AP58 or Q5A6K2 or A0A1D8PU21 or Q5AGW0 or A0A1D8PGN2 or Q59RG0 or A0A1D8PUA5 or Q59ST2 or Q5A7L9 or A0A1D8PS27
   Note: added after the Biolog update (PR #149); Gly-Glu_N Source

199. 23cGMP transport via diffusion (extracellular to periplasm) (r_4443)
   2',3'-cyclic GMP [extracellular space] ⇌ 2',3'-cyclic GMP [cytosol]
   Note: added after the Biolog update (PR #149); seed:rxn07927;2',3'-cyclic GMP_P Source

200. D-Glycerate 2-phosphate transport in/out via proton symport (r_4444)
   H+ [extracellular space] + 2-phospho-D-glyceric acid [extracellular space] ⇌ 2-phospho-D-glyceric acid [cytosol] + H+ [cytosol]
   Note: added after the Biolog update (PR #149); seed:rxn05474;2-phospho-D-glyceric acid_P Source

201. 3-Phospho-D-glycerate transport in/out via proton symport (r_4445)
   H+ [extracellular space] + 3-phosphonato-D-glycerate(3-) [extracellular space] ⇌ 3-phosphonato-D-glycerate(3-) [cytosol] + H+ [cytosol]
   Note: added after the Biolog update (PR #149); seed:rxn05479;3-phosphonato-D-glycerate(3-)_P Source

202. D-glucose 1-phosphate transport via diffusion (r_4446)
   D-glucose 1-phosphate [extracellular space] ⇌ D-glucose 1-phosphate [cytosol]
   Note: added after the Biolog update (PR #149); seed:rxn08545;D-glucose 1-phosphate_P Source

203. carbamoyl phosphate nuclear transport via diffusion (r_4447)
   carbamoyl phosphate [extracellular space] ⇌ carbamoyl phosphate [cytosol]
   Note: added after the Biolog update (PR #149); seed:rxn09823;carbamoyl phosphate_P Source

204. Met-Ala transport via proton symport (extracellular to cytosol) (r_4448)
   H+ [extracellular space] + Met-Ala [extracellular space] ⇌ H+ [cytosol] + Met-Ala [cytosol]
   Genes: Q59SR3 or Q5AEF9 or Q5AKV4 or Q5ANP1 or A0A1D8PGN2 or Q5A9E8 or A0A1D8PCW2 or A0A1D8PQL0 or Q59WF2 or A0A1D8PU21 or A0A1D8PN89 or A0A1D8PCL5 or A0A1D8PQL0 or A0A1D8PCL5 or Q5A7S4 or Q5AP58 or A0A1D8PSH1 or Q5AP58 or Q5A6K2 or A0A1D8PU21 or Q5AGW0 or A0A1D8PGN2 or Q59RG0 or A0A1D8PUA5 or Q59ST2 or Q5A7L9 or A0A1D8PS27
   Note: added after the Biolog update (PR #149); Met-Ala_N Source

205. O-Phospho-L-serine transport in via proton symport (r_4450)
   H+ [extracellular space] + 3-phospho-serine [extracellular space] ⇌ 3-phospho-serine [cytosol] + H+ [cytosol]
   Note: added after the Biolog update (PR #149); seed:rxn05640;3-phospho-serine_P Source

206. GMP transport via proton symport (r_4451)
   H+ [extracellular space] + GMP [extracellular space] ⇌ GMP [cytosol] + H+ [cytosol]
   Note: added after the Biolog update (PR #149); seed:rxn05471;GMP_P Source

207. myo-inositol phosphate transport via diffusion (extracellular to periplasm) (r_4452)
   myo-inositol hexakisphosphate [extracellular space] ⇌ myo-inositol hexakisphosphate [cytosol]
   Note: added after the Biolog update (PR #149); seed:rxn08925;myo-inositol hexakisphosphate_P Source

208. D-glucose 6-phosphate transport (r_4453)
   D-glucose 6-phosphate [extracellular space] ⇌ D-glucose 6-phosphate [cytosol]
   Note: added after the Biolog update (PR #149); bigg:G6Ptex;D-glucose 6-phosphate_P Source | MetaNetX ID curated (PR #220)

209. UMP transport (r_4454)
   UMP [extracellular space] ⇌ UMP [cytosol]
   Note: added after the Biolog update (PR #149); rhea:27926;UMP_P Source

210. Phosphoenolpyruvate transport in via proton symport (r_4455)
   H+ [extracellular space] + phosphoenolpyruvate [extracellular space] ⇌ H+ [cytosol] + phosphoenolpyruvate [cytosol]
   Note: added after the Biolog update (PR #149); seed:rxn05630;phosphoenolpyruvate_P Source

211. Mannose 6-phosphate transport via diffusion (extracellular to periplasm) (r_4456)
   D-mannose 6-phosphate [extracellular space] ⇌ D-mannose 6-phosphate [cytosol]
   Note: added after the Biolog update (PR #149); seed:rxn08880;D-mannose 6-phosphate_P Source

212. O-Phosphoryl-Ethanolamine transport in via proton symport (r_4457)
   H+ [extracellular space] + O-phosphoethanolamine [extracellular space] ⇌ H+ [cytosol] + O-phosphoethanolamine [cytosol]
   Genes: A0A1D8PMY6 or A0A1D8PJN3
   Note: added after the Biolog update (PR #149); seed:rxn05716;O-phosphoethanolamine_P Source

213. 6-Phospho-D-gluconate transport in/out via proton symport (r_4458)
   H+ [extracellular space] + 6-phospho-D-gluconate [extracellular space] ⇌ 6-phospho-D-gluconate [cytosol] + H+ [cytosol]
   Note: added after the Biolog update (PR #149); seed:rxn05482;6-phospho-D-gluconate_P Source

214. MAN1P transport in/out via proton symport (r_4459)
   H+ [extracellular space] + D-mannose 1-phosphate [extracellular space] ⇌ D-mannose 1-phosphate [cytosol] + H+ [cytosol]
   Note: added after the Biolog update (PR #149); seed:rxn05609;D-mannose 1-phosphate_P Source

215. Pyrophosphate transport in via proton symport (r_4460)
   2 H+ [extracellular space] + diphosphate [extracellular space] ⇌ diphosphate [cytosol] + 2 H+ [cytosol]
   Note: added after the Biolog update (PR #149); seed:rxn11395;diphosphate_P Source

216. Choline phosphate intracellular transport (r_4461)
   choline phosphate [extracellular space] ⇌ choline phosphate [cytosol]
   Note: added after the Biolog update (PR #149); choline phosphate_P Source

217. thiosulfate transport (r_4462)
   thiosulfate [extracellular space] ⇌ thiosulfate [cytosol]
   Note: added after the Biolog update (PR #149); rhea:32807;thiosulfate_S Source

218. AMP transport in/out via proton symport (r_4463)
   H+ [extracellular space] + AMP [extracellular space] ⇌ AMP [cytosol] + H+ [cytosol]
   Note: added after the Biolog update (PR #149); seed:rxn05497;AMP_P Source

219. 23cAMP transport via diffusion (extracellular to periplasm) (r_4464)
   2',3'-cyclic AMP [extracellular space] ⇌ 2',3'-cyclic AMP [cytosol]
   Note: added after the Biolog update (PR #149); seed:rxn07925;2',3'-cyclic AMP_P Source

220. Adenosine- 2'-Monophosphate transport in via proton symport (r_4465)
   H+ [extracellular space] + adenosine 2'-phosphate [extracellular space] ⇌ adenosine 2'-phosphate [cytosol] + H+ [cytosol]
   Note: added after the Biolog update (PR #149); seed:rxn05721;CMP_P Source

221. CMP transport in/out via proton symport (r_4466)
   H+ [extracellular space] + CMP [extracellular space] ⇌ CMP [cytosol] + H+ [cytosol]
   Note: added after the Biolog update (PR #149); seed:rxn05525;CMP_P Source

222. D-glucosamine transport via diffusion (extracellular to periplasm) (r_4467)
   D-Glucosamine [extracellular space] ⇌ D-Glucosamine [cytosol]
   Note: added after the Biolog update (PR #149); seed:rxn08593;D-Glucosamine_C Source

223. 2-deoxy-D-ribose transport (r_4468)
   2-deoxy-D-ribose [extracellular space] ⇌ 2-deoxy-D-ribose [cytosol]
   Genes: A0A1D8PG82 or A0A1D8PL74 or A0A1D8PTF7 or A0A1D8PTJ9 or Q5AD47 or Q5A7L9 or A0A1D8PQL0 or A0A1D8PCL5 or Q5A7S4 or Q59WF2 or A0A1D8PCL5 or Q5A9E8 or A0A1D8PU21 or A0A1D8PGN2 or A0A1D8PGN2 or A0A1D8PCW2 or A0A1D8PCW2 or A0A1D8PG81 or Q5AP58 or A0A1D8PSH1 or Q5AP58 or A0A1D8PSH1 or Q5AP58 or A0A1D8PSH1 or Q5AP58 or Q5A6K2 or Q5AP58 or Q5A6K2 or A0A1D8PU21 or Q5AGW0 or A0A1D8PCW2 or A0A1D8PCW2 or Q59RG0 or A0A1D8PUA5 or Q59RG0 or A0A1D8PUA5
   Note: added after the Biolog update (PR #149); 2-deoxy-D-ribose_C Source

224. L-Citrulline transport in via proton symport (r_4469)
   H+ [extracellular space] + L-citrulline [extracellular space] ⇌ H+ [cytosol] + L-citrulline [cytosol]
   Genes: A0A1D8PMB1 or A0A1D8PN88 or A0A1D8PNP3 or Q59WB3 or Q5AG77 or A0A1D8PJU0 or Q59WG4 or Q5AL37 or A0A1D8PDP0 or Q59RL1 or A0A1D8PK89 or A0A1D8PU37 or A0A1D8PU34 or Q59RL1 or A0A1D8PU37
   Note: added after the Biolog update (PR #149); seed:rxn05674;L-citrulline_N Source

225. Dihydroxyacetone transport via facilitated diffusion (r_4470)
   glycerone [extracellular space] ⇌ glycerone [cytosol]
   Note: added after the Biolog update (PR #149); seed:rxn05532;glycerone_C Source

226. Ala-Leu transport via proton symport (extracellular to cytosol) (r_4471)
   H+ [extracellular space] + Ala-Leu [extracellular space] ⇌ H+ [cytosol] + Ala-Leu [cytosol]
   Genes: Q59SR3 or Q5AEF9 or Q5AKV4 or Q5ANP1 or A0A1D8PGN2 or Q5A9E8 or A0A1D8PCW2 or A0A1D8PQL0 or Q59WF2 or A0A1D8PU21 or A0A1D8PN89 or A0A1D8PCL5 or A0A1D8PQL0 or A0A1D8PCL5 or Q5A7S4 or Q5AP58 or A0A1D8PSH1 or Q5AP58 or Q5A6K2 or A0A1D8PU21 or Q5AGW0 or A0A1D8PGN2 or Q59RG0 or A0A1D8PUA5 or Q59ST2 or Q5A7L9 or A0A1D8PS27
   Note: added after the Biolog update (PR #149); Ala-Leu_N Source

227. L-alanylglycine transport via proton antiport (r_4473)
   H+ [extracellular space] + Ala-Gly [extracellular space] ⇌ H+ [cytosol] + Ala-Gly [cytosol]
   Genes: Q59SR3 or Q5AEF9 or Q5AKV4 or Q5ANP1 or A0A1D8PGN2 or Q5A9E8 or A0A1D8PCW2 or A0A1D8PQL0 or Q59WF2 or A0A1D8PU21 or A0A1D8PN89 or A0A1D8PCL5 or A0A1D8PQL0 or A0A1D8PCL5 or Q5A7S4 or Q5AP58 or A0A1D8PSH1 or Q5AP58 or Q5A6K2 or A0A1D8PU21 or Q5AGW0 or A0A1D8PGN2 or Q59RG0 or A0A1D8PUA5 or Q59ST2 or Q5A7L9 or A0A1D8PS27
   Note: added after the Biolog update (PR #149); seed:rxn12625;Ala-Gly_N Source

228. N-acetyl-L-glutamate transport (r_4475)
   N-acetyl-L-glutamate [extracellular space] ⇌ N-acetyl-L-glutamate [cytosol]
   Note: added after the Biolog update (PR #149); N-acetyl-L-glutamate_N Source

229. Lipoamide transport via proton symport (r_4477)
   H+ [extracellular space] + lipoamide [extracellular space] ⇌ H+ [cytosol] + lipoamide [cytosol]
   Note: added after the Biolog update (PR #149); seed:rxn12577;lipoamide_S Source

230. L-methionine S-oxide transport via diffusion (extracellular) (r_4478)
   L-Methionine S-oxide [extracellular space] ⇌ L-Methionine S-oxide [cytosol]
   Note: added after the Biolog update (PR #149); seed:rxn08915;L-Methionine S-oxide_S Source

231. Cysteamine transport via proton antiport (r_4480)
   H+ [extracellular space] + cysteamine [extracellular space] ⇌ H+ [cytosol] + cysteamine [cytosol]
   Note: added after the Biolog update (PR #149); seed:rxn12622;cysteamine S-phosphate_P Source

232. Acetoacetate transport via diffusion (r_4493)
   acetoacetate [extracellular space] ⇌ acetoacetate [cytosol]
   Genes: Q59YT1 or Q59XM0 or Q5ABU7 or A0A1D8PSL9 or A0A1D8PSE5 or A0A1D8PTY2 or A0A1D8PL74 or Q5AAP8 or A0A1D8PLV7 or A0A1D8PQ72 or A0A1D8PLJ9 or Q5A896 or A0A1D8PRS0 or Q5A4J7 or A0A1D8PTJ9 or Q5ANP1 or Q59X41 or Q59SR3 or Q5AEF9 or Q59P89 or A0A1D8PN41 or Q59MT5 or A0A1D8PTA4 or A0A1D8PTF7 or A0A1D8PQZ8 or Q59ST2 or Q5A6A8 or A0A1D8PU21 or Q5A6P6 or Q5AKV4 or A0A1D8PGN2 or Q5A9E8 or A0A1D8PCW2 or A0A1D8PQL0 or Q59WF2 or A0A1D8PN89 or A0A1D8PCL5 or A0A1D8PQL0 or A0A1D8PCL5 or Q5A7S4 or A0A1D8PN41 or A0A1D8PU23 or A0A1D8PEJ7 or Q5AP58 or A0A1D8PSH1 or Q5AP58 or Q5A6K2 or A0A1D8PSH1 or A0A1D8PQG0 or Q59RG0 or A0A1D8PST5 or A0A1D8PU21 or Q5AGW0 or A0A1D8PJQ4 or A0A1D8PRK9 or G1UB37 or A0A1D8PGN2 or A0A1D8PUA5 or A0A1D8PSH1 or Q5A7L9 or A0A1D8PS27 or A0A1D8PQZ8 or A0A1D8PRJ3 or A0A1D8PQZ7
   Note: added after the Biolog update (PR #149); rhea:29751;acetoacetate_C Source

233. Ca(2+) transport (r_4587)
   H+ [extracellular space] + Ca(2+) [extracellular space] ⇌ H+ [cytosol] + Ca(2+) [cytosol]
   Genes: A0A1D8PHV2 or A0A1D8PLB0 or A0A1D8PFT1
   Note: added for BiomassUpdate (PR #174)

234. chloride transport (r_4588)
   chloride [extracellular space] ⇌ chloride [cytosol]
   Genes: Q5A1C1
   Note: added for BiomassUpdate (PR #174)

235. Cu2(+) transport (r_4589)
   H+ [extracellular space] + Cu2(+) [extracellular space] ⇌ H+ [cytosol] + Cu2(+) [cytosol]
   Genes: A0A1D8PHV2 or A0A1D8PLB0 or A0A1D8PFT1
   Note: added for BiomassUpdate (PR #174)

236. Zn(2+) transport (r_4591)
   H+ [extracellular space] + Zn(2+) [extracellular space] ⇌ H+ [cytosol] + Zn(2+) [cytosol]
   Genes: A0A1D8PMR6 or Q5A7N9 or A0A1D8PGN5
   Note: added for BiomassUpdate (PR #174)

237. Mg(2+) transport (r_4592)
   H+ [extracellular space] + Mg(2+) [extracellular space] ⇌ H+ [cytosol] + Mg(2+) [cytosol]
   Genes: unknown gene
   Note: added for BiomassUpdate (PR #174)

238. ethyl hexanoate transport (r_4639)
   ethyl hexanoate [cytosol] ⇌ ethyl hexanoate [extracellular space]
   Note: added for FA ester pathways (PR #190)

239. ethyl octanoate transport (r_4640)
   ethyl octanoate [cytosol] ⇌ ethyl octanoate [extracellular space]
   Note: added for FA ester pathways (PR #190)

240. ethyl butanoate transport (r_4641)
   ethyl butanoate [cytosol] ⇌ ethyl butanoate [extracellular space]
   Note: added for FA ester pathways (PR #190)

241. hexyl acetate transport (r_4642)
   hexyl acetate [cytosol] → hexyl acetate [extracellular space]
   Note: added for FA ester pathways (PR #190)

242. ethyl decanoate transport (r_4643)
   ethyl decanoate [cytosol] → ethyl decanoate [extracellular space]
   Note: added for FA ester pathways (PR #190)

243. propanal transport, cytosol (r_4656)
   propanal [cytosol] ⇌ propanal [extracellular space]
   Note: added for FA ester pathways (PR #190)

244. 1-propyl alcohol transport, cytosol (r_4657)
   propanol [cytosol] ⇌ propanol [extracellular space]
   Note: added for FA ester pathways (PR #190)

245. methional transport, cytosol (r_4665)
   methional [cytosol] ⇌ methional [extracellular space]
   Note: added for FA ester pathways (PR #190)

246. methionol transport, cytosol (r_4666)
   methionol [cytosol] ⇌ methionol [extracellular space]
   Note: added for FA ester pathways (PR #190)

247. (4-hydroxyphenyl)acetaldehyde transport, cytosol (r_4674)
   (4-hydroxyphenyl)acetaldehyde [cytosol] ⇌ (4-hydroxyphenyl)acetaldehyde [extracellular space]
   Note: added for FA ester pathways (PR #190)

248. tyrosol transport, cytosol (r_4675)
   tyrosol [cytosol] ⇌ tyrosol [extracellular space]
   Note: added for FA ester pathways (PR #190)

249. tyrosyl acetate transport (r_4688)
   tyrosyl acetate [cytosol] → tyrosyl acetate [extracellular space]
   Note: added for FA ester pathways (PR #190)

250. methionyl acetate transport (r_4691)
   methionyl acetate [cytosol] → methionyl acetate [extracellular space]
   Note: added for FA ester pathways (PR #190)

251. propyl acetate transport (r_4694)
   propyl acetate [cytosol] → propyl acetate [extracellular space]
   Note: added for FA ester pathways (PR #190)

252. ethyl propionate transport (r_4698)
   ethyl propionate [cytosol] → ethyl propionate [extracellular space]
   Genes: A0A1D8PLY7 or Q5A7L9 or A0A1D8PKH9 or Q59YT1 or Q59XM0 or Q5ABU7 or A0A1D8PSL9 or A0A1D8PSE5 or A0A1D8PTY2 or A0A1D8PL74 or Q5AAP8 or A0A1D8PLV7 or A0A1D8PQ72 or A0A1D8PLJ9 or Q5A896 or A0A1D8PRS0 or Q5A4J7 or A0A1D8PTJ9 or Q5ANP1 or Q59X41 or Q59SR3 or Q5AEF9 or Q59P89 or A0A1D8PN41 or Q59MT5 or A0A1D8PTA4 or A0A1D8PTF7 or A0A1D8PQZ8 or Q59ST2 or Q5A6A8 or A0A1D8PU21 or Q5A6P6 or Q5AKV4 or A0A1D8PGN2 or Q5A9E8 or A0A1D8PCW2 or A0A1D8PQL0 or Q59WF2 or A0A1D8PN89 or A0A1D8PCL5 or A0A1D8PQL0 or A0A1D8PCL5 or Q5A7S4 or A0A1D8PN41 or A0A1D8PU23 or A0A1D8PEJ7 or Q5AP58 or A0A1D8PSH1 or Q5AP58 or Q5A6K2 or A0A1D8PSH1 or A0A1D8PQG0 or Q59RG0 or A0A1D8PST5 or A0A1D8PU21 or Q5AGW0 or A0A1D8PJQ4 or A0A1D8PRK9 or G1UB37 or A0A1D8PGN2 or A0A1D8PUA5 or A0A1D8PSH1 or A0A1D8PS27 or A0A1D8PQZ8 or A0A1D8PRJ3 or A0A1D8PQZ7
   Note: added for FA ester pathways (PR #190)

253. choline transport (r_1125)
   choline [extracellular space] + H+ [extracellular space] → choline [cytosol] + H+ [cytosol]
   Genes: A0A1D8PGA9 or A0A1D8PS37 or Q5ACZ5 or Q59RL1 or A0A1D8PCS6 or A0A1D8PU37 or A0A1D8PU34 or Q59RL1 or A0A1D8PU37

254. Protein PNS1 (pH nine-sensitive protein 1) (r_4332)
   choline [cytosol] ⇌ choline [extracellular space]
   Genes: Q5AB93
   Note: added after new annotation (PR #142)